One subsystem of ML_bin_5_pep (JianfengLiu1/Biohydrogen_GEMs_iMeta), a genome-scale metabolic model of an organism or community that the file does not name: 7 reactions and 6 genes.
The model file names no subsystems; reactions are grouped by the subsystem or pathway that their identifiers have in BiGG, VMH, KEGG or MetaCyc, so a group may be only a fragment of its pathway.

reaction | equation | compartment | EC | gene rule | PMID
A6PAG | ATP + D-Galactose => ADP + D-Galactose 6-phosphate + H+ | cytosol | - | - | -
CD6P | CTP + D-Fructose 6-phosphate => CDP + D-Fructose 1,6-bisphosphate + H+ | cytosol | - | ML_bin_5_GM001450 | -
D Fructose 1 phosphate D glyceraldehyde 3 phosphate lyase | D-Fructose 1-phosphate <=> Dihydroxyacetone phosphate + D-Glyceraldehyde | cytosol | 4.1.2.13 | ML_bin_5_GM001574 | -
ID6P | D-Fructose 6-phosphate + ITP => D-Fructose 1,6-bisphosphate + H+ + IDP | cytosol | - | ML_bin_5_GM001450 | -
Mannose 1 phosphate guanylyltransferase | GTP + H+ + D-Mannose 1-phosphate => GDP-D-mannose + Diphosphate | cytosol | 2.7.7.13 | ML_bin_5_GM001443 | -
D sorbitol dehydrogenase  D fructose producing | Nicotinamide adenine dinucleotide + D-Sorbitol => D-Fructose + H+ + Nicotinamide adenine dinucleotide - reduced | cytosol | 1.1.1.14, 1.1.1.15 | ML_bin_5_GM000370 or ML_bin_5_GM000678 or ML_bin_5_GM001025 | -
UTP:D-fructose-6-phosphate 1-phosphotransferase EC:2.7.1.11 | D-Fructose 6-phosphate + UTP => D-Fructose 1,6-bisphosphate + H+ + UDP | cytosol | - | ML_bin_5_GM001450 | -

Genes: ML_bin_5_GM001450, ML_bin_5_GM001574, ML_bin_5_GM001443, ML_bin_5_GM000370, ML_bin_5_GM000678, ML_bin_5_GM001025

Subsystem: Fructose and mannose metabolism